# Aminoacyl-tRNA biosynthesis - Aminobacter sp. NyZ550
KEGG pathway amio00970
Organism: Aminobacter sp. NyZ550 (Prokaryotes > Bacteria > Alphaproteobacteria > Aminobacter)
Derived from the reference map by orthology, which does not show that the pathway is active here.
Only part of this genome's gene assignments is listed here.
Class: Genetic Information Processing > Translation

Reactions
  L-Tyrosine => L-Tyrosyl-tRNA(Tyr). ATP + L-Tyrosine + tRNA(Tyr) <=> AMP + Diphosphate + L-Tyrosyl-tRNA(Tyr) (R02918, EC 6.1.1.1). Catalysed by tyrosyl-tRNA synthetase: tyrS (N7E70_019540).
  L-Arginine => L-Arginyl-tRNA(Arg). ATP + L-Arginine + tRNA(Arg) <=> AMP + Diphosphate + L-Arginyl-tRNA(Arg) (R03646, EC 6.1.1.19). Catalysed by arginyl-tRNA synthetase: argS (N7E70_016140).
  L-Asparaginyl-tRNA(Asn) => L-Aspartyl-tRNA(Asn). L-Asparaginyl-tRNA(Asn) + L-Glutamate + Orthophosphate + ADP <=> L-Aspartyl-tRNA(Asn) + L-Glutamine + ATP + H2O (R04212, EC 6.3.5.6). Catalysed by aspartyl-tRNA(Asn)/glutamyl-tRNA(Gln) amidotransferase subunit B: gatB (N7E70_015645); aspartyl-tRNA(Asn)/glutamyl-tRNA(Gln) amidotransferase subunit C: gatC (N7E70_019015).
  L-Cysteine => L-Cysteinyl-tRNA(Cys). ATP + L-Cysteine + tRNA(Cys) <=> AMP + Diphosphate + L-Cysteinyl-tRNA(Cys) (R03650, EC 6.1.1.16). Catalysed by cysteinyl-tRNA synthetase: cysS (N7E70_022740).
  Glutaminyl-tRNA => L-Glutamyl-tRNA(Gln). Glutaminyl-tRNA + L-Glutamate + Orthophosphate + ADP <=> L-Glutamyl-tRNA(Gln) + L-Glutamine + ATP + H2O (R03905, EC 6.3.5.7). Catalysed by aspartyl-tRNA(Asn)/glutamyl-tRNA(Gln) amidotransferase subunit B: gatB; aspartyl-tRNA(Asn)/glutamyl-tRNA(Gln) amidotransferase subunit C: gatC.
  Glycine => Glycyl-tRNA(Gly). ATP + Glycine + tRNA(Gly) <=> AMP + Diphosphate + Glycyl-tRNA(Gly) (R03654, EC 6.1.1.14). Catalysed by glycyl-tRNA synthetase beta chain: glyS (N7E70_024210).
  L-Histidine => L-Histidyl-tRNA(His). ATP + L-Histidine + tRNA(His) <=> AMP + Diphosphate + L-Histidyl-tRNA(His) (R03655, EC 6.1.1.21). Catalysed by histidyl-tRNA synthetase: hisS (N7E70_025475).
  L-Isoleucine => L-Isoleucyl-tRNA(Ile). ATP + L-Isoleucine + tRNA(Ile) <=> AMP + Diphosphate + L-Isoleucyl-tRNA(Ile) (R03656, EC 6.1.1.5). Catalysed by isoleucyl-tRNA synthetase: ileS (N7E70_020765).
  L-Leucine => L-Leucyl-tRNA. ATP + L-Leucine + tRNA(Leu) <=> AMP + Diphosphate + L-Leucyl-tRNA (R03657, EC 6.1.1.4). Catalysed by leucyl-tRNA synthetase: leuS (N7E70_005690).
  L-Methionine => L-Methionyl-tRNA. ATP + L-Methionine + tRNA(Met) <=> AMP + Diphosphate + L-Methionyl-tRNA (R03659, EC 6.1.1.10). Catalysed by methionyl-tRNA synthetase: metG (N7E70_017230).
  L-Methionyl-tRNA + 10-Formyltetrahydrofolate <=> Tetrahydrofolate + N-Formylmethionyl-tRNA (R03940, EC 2.1.2.9). Catalysed by methionyl-tRNA formyltransferase: fmt (N7E70_027075).
  L-Phenylalanine => L-Phenylalanyl-tRNA(Phe). ATP + L-Phenylalanine + tRNA(Phe) <=> AMP + Diphosphate + L-Phenylalanyl-tRNA(Phe) (R03660, EC 6.1.1.20). Catalysed by phenylalanyl-tRNA synthetase alpha chain: pheS (N7E70_003475); phenylalanyl-tRNA synthetase beta chain: pheT (N7E70_003465).
  L-Serine => L-Seryl-tRNA(Ser). ATP + L-Serine + tRNA(Ser) <=> AMP + Diphosphate + L-Seryl-tRNA(Ser) (R03662, EC 6.1.1.11). Catalysed by seryl-tRNA synthetase: serS (N7E70_016185).
  L-Threonine => L-Threonyl-tRNA(Thr). ATP + L-Threonine + tRNA(Thr) <=> AMP + Diphosphate + L-Threonyl-tRNA(Thr) (R03663, EC 6.1.1.3). Catalysed by threonyl-tRNA synthetase: thrS (N7E70_016500).
  L-Tryptophan => L-Tryptophanyl-tRNA(Trp). ATP + L-Tryptophan + tRNA(Trp) <=> AMP + Diphosphate + L-Tryptophanyl-tRNA(Trp) (R03664, EC 6.1.1.2). Catalysed by tryptophanyl-tRNA synthetase: trpS (N7E70_002500).
  L-Valine => L-Valyl-tRNA(Val). ATP + L-Valine + tRNA(Val) <=> AMP + Diphosphate + L-Valyl-tRNA(Val) (R03665, EC 6.1.1.9). Catalysed by valyl-tRNA synthetase: N7E70_016085.
  L-Aspartate => L-Aspartyl-tRNA(Asp). tRNA(Asp) + L-Aspartate + ATP <=> L-Aspartyl-tRNA(Asp) + Diphosphate + AMP (R05577, EC 6.1.1.12). Catalysed by aspartyl-tRNA synthetase: aspS (N7E70_020110).
  L-Glutamate => L-Glutamyl-tRNA(Glu). tRNA(Glu) + L-Glutamate + ATP <=> L-Glutamyl-tRNA(Glu) + Diphosphate + AMP (R05578, EC 6.1.1.17). Catalysed by glutamyl-tRNA synthetase: gltX (N7E70_018820), gltX (N7E70_019205).
  L-Serine => L-Seryl-tRNA(Sec). ATP + L-Serine + tRNA(Sec) <=> AMP + Diphosphate + L-Seryl-tRNA(Sec) (R08218, EC 6.1.1.11). Catalysed by seryl-tRNA synthetase: serS.
